Metabolite Repair in an organism or community that the file does not name
Subsystem of ML_bin_33_pep (JianfengLiu1/Biohydrogen_GEMs_iMeta), a genome-scale metabolic model of an organism or community that the file does not name. It holds 6 reactions and 1 gene.
The model file names no subsystems; reactions are grouped by the subsystem or pathway that their identifiers have in BiGG, VMH, KEGG or MetaCyc, so a group may be only a fragment of its pathway.

1. NADH hydratase
   H2O + Nicotinamide adenine dinucleotide - reduced -> (R)-NADHX  (cytosol)
   Genes: none (spontaneous)

2. NADHX epimerase
   Adenosine 5'-(3-{5-[(2S)-5-carbamoyl-2-hydroxy-3,4-dihydropyridin-1-yl]-5-deoxy-?-D-ribofuranosyl} dihydrogen diphosphate) <-> (R)-NADHX  (cytosol)
   Genes: ML_bin_33_GM000866

3. NADHX dehydratase
   ADP + Adenosine 5'-(3-{5-[(2S)-5-carbamoyl-2-hydroxy-3,4-dihydropyridin-1-yl]-5-deoxy-?-D-ribofuranosyl} dihydrogen diphosphate) -> AMP + H+ + Nicotinamide adenine dinucleotide - reduced + Phosphate  (cytosol)
   Genes: ML_bin_33_GM000866

4. NADPH hydratase
   H2O + Nicotinamide adenine dinucleotide phosphate - reduced -> (R)-NADPHX  (cytosol)
   Genes: none (spontaneous)

5. NADPHX epimerase
   (R)-NADPHX <-> (S)-NADPHX  (cytosol)
   Genes: ML_bin_33_GM000866

6. NADPHX dehydratase
   ADP + (S)-NADPHX -> AMP + H+ + Nicotinamide adenine dinucleotide phosphate - reduced + Phosphate  (cytosol)
   Genes: ML_bin_33_GM000866